A KEGG organism pathway
Organism: Pandoraea pulmonicola (Prokaryotes > Bacteria > Betaproteobacteria > Pandoraea)
Projected from a reference pathway through KEGG orthologs, so not all of it need apply to this organism.

## Reaction sequence 1
1. Pyruvate => (S)-2-Acetolactate. (S)-2-Acetolactate + CO2 <=> 2 Pyruvate (R00226, EC 2.2.1.6). Catalysed by acetolactate synthase I/II/III large subunit: RO07_14805, RO07_15650, RO07_22155, RO07_23665; acetolactate synthase I/III small subunit: RO07_23660.
2. (S)-2-Acetolactate <=> 3-Hydroxy-3-methyl-2-oxobutanoic acid (R05071, EC 1.1.1.86). Catalysed by ketol-acid reductoisomerase: RO07_23655.
3. 3-Hydroxy-3-methyl-2-oxobutanoic acid => (R)-2,3-Dihydroxy-3-methylbutanoate. (R)-2,3-Dihydroxy-3-methylbutanoate + NADP+ <=> 3-Hydroxy-3-methyl-2-oxobutanoic acid + NADPH + H+ (R04440, EC 1.1.1.86). Catalysed by ketol-acid reductoisomerase: RO07_23655.
Alternative to steps 2-3: (S)-2-Acetolactate => (R)-2,3-Dihydroxy-3-methylbutanoate. (R)-2,3-Dihydroxy-3-methylbutanoate + NADP+ <=> (S)-2-Acetolactate + NADPH + H+ (R04439, EC 1.1.1.86). Catalysed by ketol-acid reductoisomerase: RO07_23655.
4. (R)-2,3-Dihydroxy-3-methylbutanoate => 3-Methyl-2-oxobutanoic acid. (R)-2,3-Dihydroxy-3-methylbutanoate <=> 3-Methyl-2-oxobutanoic acid + H2O (R04441, EC 4.2.1.9). Catalysed by dihydroxy-acid dehydratase: RO07_01105, RO07_14980, RO07_14985, RO07_24340.
5. 3-Methyl-2-oxobutanoic acid <=> L-Valine. L-Valine + 2-Oxoglutarate <=> 3-Methyl-2-oxobutanoic acid + L-Glutamate (R01214, EC 2.6.1.42). Catalysed by branched-chain amino acid aminotransferase: RO07_11570.
6. New starting compound: 2-Oxobutanoate => (S)-2-Aceto-2-hydroxybutanoate. Pyruvate + 2-Oxobutanoate <=> (S)-2-Aceto-2-hydroxybutanoate + CO2 (R08648, EC 2.2.1.6). Catalysed by acetolactate synthase I/II/III large subunit: RO07_14805, RO07_15650, RO07_22155, RO07_23665; acetolactate synthase I/III small subunit: RO07_23660.
7. (S)-2-Aceto-2-hydroxybutanoate <=> (R)-3-Hydroxy-3-methyl-2-oxopentanoate (R05069, EC 1.1.1.86). Catalysed by ketol-acid reductoisomerase: RO07_23655.
8. (R)-3-Hydroxy-3-methyl-2-oxopentanoate => (R)-2,3-Dihydroxy-3-methylpentanoate. (R)-2,3-Dihydroxy-3-methylpentanoate + NADP+ <=> (R)-3-Hydroxy-3-methyl-2-oxopentanoate + NADPH + H+ (R05068, EC 1.1.1.86). Catalysed by ketol-acid reductoisomerase: RO07_23655.
9. (R)-2,3-Dihydroxy-3-methylpentanoate => (S)-3-Methyl-2-oxopentanoic acid. (R)-2,3-Dihydroxy-3-methylpentanoate <=> (S)-3-Methyl-2-oxopentanoic acid + H2O (R05070, EC 4.2.1.9). Catalysed by dihydroxy-acid dehydratase: RO07_01105, RO07_14980, RO07_14985, RO07_24340.
10. (S)-3-Methyl-2-oxopentanoic acid <=> L-Isoleucine. L-Isoleucine + 2-Oxoglutarate <=> (S)-3-Methyl-2-oxopentanoic acid + L-Glutamate (R02199, EC 2.6.1.42). Catalysed by branched-chain amino acid aminotransferase: RO07_11570.

## Reaction sequence 2
1. Oxaloacetate + Acetyl-CoA => Citrate. Citrate + CoA <=> Acetyl-CoA + H2O + Oxaloacetate (R00351, EC 2.3.3.1, 2.3.3.5). Catalysed by citrate synthase: RO07_18210, RO07_20660, RO07_22580; 2-methylcitrate synthase: RO07_24290.
2. Citrate => Isocitrate. Citrate <=> cis-Aconitate + H2O (R01325, EC 4.2.1.3). Catalysed by aconitate hydratase: RO07_18160; aconitate hydratase 2 / 2-methylisocitrate dehydratase: RO07_23945. Then: Isocitrate <=> cis-Aconitate + H2O (R01900, EC 4.2.1.3). Catalysed by aconitate hydratase: RO07_18160; aconitate hydratase 2 / 2-methylisocitrate dehydratase: RO07_23945. Alternatively: Citrate <=> Isocitrate (R01324, EC 4.2.1.3). Catalysed by aconitate hydratase: RO07_18160; aconitate hydratase 2 / 2-methylisocitrate dehydratase: RO07_23945.
3. Isocitrate => 2-Oxoglutarate. Isocitrate + NADP+ <=> Oxalosuccinate + NADPH + H+ (R01899, EC 1.1.1.42). Catalysed by isocitrate dehydrogenase: RO07_00330, RO07_03220. Then: Oxalosuccinate <=> 2-Oxoglutarate + CO2 (R00268, EC 1.1.1.42). Catalysed by isocitrate dehydrogenase: RO07_00330, RO07_03220. Alternatively: Isocitrate + NADP+ <=> 2-Oxoglutarate + CO2 + NADPH + H+ (R00267, EC 1.1.1.42). Catalysed by isocitrate dehydrogenase: RO07_00330, RO07_03220.

## Reaction sequence 3
1. L-Glutamate => N-Acetyl-L-glutamate. Acetyl-CoA + L-Glutamate <=> CoA + N-Acetyl-L-glutamate (R00259, EC 2.3.1.1). Catalysed by glutamate N-acetyltransferase / amino-acid N-acetyltransferase: RO07_05560; amino-acid N-acetyltransferase: RO07_19300.
2. N-Acetyl-L-glutamate => N-Acetyl-L-glutamate 5-phosphate. ATP + N-Acetyl-L-glutamate <=> ADP + N-Acetyl-L-glutamate 5-phosphate (R02649, EC 2.7.2.8). Catalysed by acetylglutamate kinase: RO07_09540.
3. N-Acetyl-L-glutamate 5-phosphate => N-Acetyl-L-glutamate 5-semialdehyde. N-Acetyl-L-glutamate 5-semialdehyde + Orthophosphate + NADP+ <=> N-Acetyl-L-glutamate 5-phosphate + NADPH + H+ (R03443, EC 1.2.1.38). Catalysed by N-acetyl-gamma-glutamyl-phosphate reductase: RO07_12730, RO07_16045.
4. N-Acetyl-L-glutamate 5-semialdehyde => N-Acetylornithine. N-Acetylornithine + 2-Oxoglutarate <=> N-Acetyl-L-glutamate 5-semialdehyde + L-Glutamate (R02283, EC 2.6.1.11). Catalysed by acetylornithine/N-succinyldiaminopimelate aminotransferase: RO07_03015.
5. N-Acetylornithine => L-Ornithine. N-Acetylornithine + H2O <=> Acetate + L-Ornithine (R00669, EC 3.5.1.16). Catalysed by acetylornithine deacetylase: RO07_00255, RO07_22865, RO07_23940. Alternatively: N-Acetylornithine + L-Glutamate <=> L-Ornithine + N-Acetyl-L-glutamate (R02282, EC 2.3.1.35). Catalysed by glutamate N-acetyltransferase / amino-acid N-acetyltransferase: RO07_05560.

## Reaction sequence 4
1. 3-Methyl-2-oxobutanoic acid + Acetyl-CoA => alpha-Isopropylmalate. alpha-Isopropylmalate + CoA <=> Acetyl-CoA + 3-Methyl-2-oxobutanoic acid + H2O (R01213, EC 2.3.3.13). Catalysed by 2-isopropylmalate synthase: RO07_11970, RO07_23635.
2. alpha-Isopropylmalate => (2R,3S)-3-Isopropylmalate. alpha-Isopropylmalate <=> 2-Isopropylmaleate + H2O (R03968, EC 4.2.1.33). Catalysed by 3-isopropylmalate/(R)-2-methylmalate dehydratase large subunit: RO07_00645, RO07_17445, RO07_18215; 3-isopropylmalate/(R)-2-methylmalate dehydratase small subunit: RO07_18225. Then: (2R,3S)-3-Isopropylmalate <=> 2-Isopropylmaleate + H2O (R04001, EC 4.2.1.33). Catalysed by 3-isopropylmalate/(R)-2-methylmalate dehydratase large subunit: RO07_00645, RO07_17445, RO07_18215; 3-isopropylmalate/(R)-2-methylmalate dehydratase small subunit: RO07_18225.
3. (2R,3S)-3-Isopropylmalate => 4-Methyl-2-oxopentanoate. (2R,3S)-3-Isopropylmalate + NAD+ <=> (2S)-2-Isopropyl-3-oxosuccinate + NADH + H+ (R04426, EC 1.1.1.85). Catalysed by 3-isopropylmalate dehydrogenase: RO07_18230. Then: 4-Methyl-2-oxopentanoate + CO2 <=> (2S)-2-Isopropyl-3-oxosuccinate (R01652). Non-enzymatic.

## Reaction sequence 5 (genes listed for only part of it)
1. Pyruvate => (R)-2-Methylmalate. Reaction R07399. No gene is listed for this step.
2. (R)-2-Methylmalate => 2-Methylmaleate. (R)-2-Methylmalate <=> 2-Methylmaleate + H2O (R03896, EC 4.2.1.35). Catalysed by 3-isopropylmalate/(R)-2-methylmalate dehydratase large subunit: RO07_00645, RO07_17445, RO07_18215; 3-isopropylmalate/(R)-2-methylmalate dehydratase small subunit: RO07_18225.
3. 2-Methylmaleate => D-erythro-3-Methylmalate. 2-Methylmaleate + H2O <=> D-erythro-3-Methylmalate (R03898, EC 4.2.1.35). Catalysed by 3-isopropylmalate/(R)-2-methylmalate dehydratase large subunit: RO07_00645, RO07_17445, RO07_18215; 3-isopropylmalate/(R)-2-methylmalate dehydratase small subunit: RO07_18225.
4. D-erythro-3-Methylmalate => 2-Oxobutanoate. 2-Oxobutanoate + CO2 + NADH + H+ <=> D-erythro-3-Methylmalate + NAD+ (R00994, EC 1.1.1.85). Catalysed by 3-isopropylmalate dehydrogenase: RO07_18230.

## Further reactions
L-Aspartate => 4-Phospho-L-aspartate. ATP + L-Aspartate <=> ADP + 4-Phospho-L-aspartate (R00480, EC 2.7.2.4). Catalysed by aspartate kinase: RO07_18440.
4-Phospho-L-aspartate => L-Aspartate 4-semialdehyde. L-Aspartate 4-semialdehyde + Orthophosphate + NADP+ <=> 4-Phospho-L-aspartate + NADPH + H+ (R02291, EC 1.2.1.11). Catalysed by aspartate-semialdehyde dehydrogenase: RO07_18235.
2-Oxoglutarate <=> L-Glutamate. L-Alanine + 2-Oxoglutarate <=> Pyruvate + L-Glutamate (R00258, EC 2.6.1.2). Catalysed by alanine-synthesizing transaminase: RO07_19580.
Links 2-Oxoglutarate + L-Phenylalanine and L-Glutamate + Phenylpyruvate. L-Phenylalanine + 2-Oxoglutarate <=> Phenylpyruvate + L-Glutamate (R00694, EC 2.6.1.1). Catalysed by aspartate aminotransferase: RO07_15750.
Links 2-Oxoglutarate + L-Tyrosine and L-Glutamate + 3-(4-Hydroxyphenyl)pyruvate. L-Tyrosine + 2-Oxoglutarate <=> 3-(4-Hydroxyphenyl)pyruvate + L-Glutamate (R00734, EC 2.6.1.1). Catalysed by aspartate aminotransferase: RO07_15750.
2-Oxoglutarate => Succinyl-CoA. 2-Oxoglutarate + CoA + NAD+ <=> Succinyl-CoA + CO2 + NADH + H+ (R08549, EC 1.2.1.105). Catalysed by 2-oxoglutarate dehydrogenase E1 component: RO07_23115; dihydrolipoyl dehydrogenase: RO07_18760, RO07_23105; 2-oxoglutarate dehydrogenase E2 component (dihydrolipoamide succinyltransferase): RO07_23110.
2-Oxoadipate => Glutaryl-CoA. 2-Oxoadipate + CoA + NAD+ <=> Glutaryl-CoA + CO2 + NADH + H+ (R01933, EC 1.2.1.-). Catalysed by dihydrolipoyl dehydrogenase: RO07_18760, RO07_23105; 2-oxoglutarate dehydrogenase E2 component (dihydrolipoamide succinyltransferase): RO07_23110.
2-Oxoadipate <=> L-2-Aminoadipate. L-2-Aminoadipate + 2-Oxoglutarate <=> 2-Oxoadipate + L-Glutamate (R01939, EC 2.6.1.39). Catalysed by 2-aminoadipate transaminase: RO07_11545, RO07_15840, RO07_17560.
Pyruvate => Acetyl-CoA. Pyruvate + CoA + NAD+ <=> Acetyl-CoA + CO2 + NADH + H+ (R00209, EC 1.2.1.104). Catalysed by pyruvate dehydrogenase E1 component: RO07_18355, RO07_18745; dihydrolipoyl dehydrogenase: RO07_18760, RO07_23105; pyruvate dehydrogenase E2 component (dihydrolipoyllysine-residue acetyltransferase): RO07_18750.
3-Methyl-2-oxobutanoic acid => 2-Methylpropanoyl-CoA. 3-Methyl-2-oxobutanoic acid + CoA + NAD+ <=> 2-Methylpropanoyl-CoA + CO2 + NADH + H+ (R01210, EC 1.2.1.25). Catalysed by dihydrolipoyl dehydrogenase: RO07_18760, RO07_23105.
2-Oxobutanoate <=> (S)-2-Aminobutanoate. (S)-2-Aminobutanoate + 2-Oxoglutarate <=> 2-Oxobutanoate + L-Glutamate (R10991, EC 2.6.1.42). Catalysed by branched-chain amino acid aminotransferase: RO07_11570.
(S)-3-Methyl-2-oxopentanoic acid => (S)-2-Methylbutanoyl-CoA. (S)-3-Methyl-2-oxopentanoic acid + CoA + NAD+ <=> (S)-2-Methylbutanoyl-CoA + CO2 + NADH + H+ (R03171, EC 1.2.1.25). Catalysed by dihydrolipoyl dehydrogenase: RO07_18760, RO07_23105.
Oxaloacetate <=> L-Aspartate. L-Aspartate + 2-Oxoglutarate <=> Oxaloacetate + L-Glutamate (R00355, EC 2.6.1.1). Catalysed by aspartate aminotransferase: RO07_15750.
alpha-Isopropylmalate => (2R,3S)-3-Isopropylmalate. (2R,3S)-3-Isopropylmalate <=> alpha-Isopropylmalate (R10170, EC 4.2.1.33). Catalysed by 3-isopropylmalate/(R)-2-methylmalate dehydratase large subunit: RO07_00645, RO07_17445, RO07_18215; 3-isopropylmalate/(R)-2-methylmalate dehydratase small subunit: RO07_18225.
(2R,3S)-3-Isopropylmalate => 4-Methyl-2-oxopentanoate. (2R,3S)-3-Isopropylmalate + NAD+ <=> 4-Methyl-2-oxopentanoate + CO2 + NADH + H+ (R10052, EC 1.1.1.85). Catalysed by 3-isopropylmalate dehydrogenase: RO07_18230.
4-Methyl-2-oxopentanoate <=> L-Leucine. L-Leucine + 2-Oxoglutarate <=> 4-Methyl-2-oxopentanoate + L-Glutamate (R01090, EC 2.6.1.42). Catalysed by branched-chain amino acid aminotransferase: RO07_11570.
4-Methyl-2-oxopentanoate => 3-Methylbutanoyl-CoA. 4-Methyl-2-oxopentanoate + CoA + NAD+ <=> 3-Methylbutanoyl-CoA + CO2 + NADH + H+ (R01651, EC 1.2.1.25). Catalysed by dihydrolipoyl dehydrogenase: RO07_18760, RO07_23105.
L-Alanine <=> Pyruvate. L-Alanine + Glyoxylate <=> Pyruvate + Glycine (R00369, EC 2.6.1.44, 2.6.1.-). Catalysed by alanine-glyoxylate transaminase / serine-glyoxylate transaminase / serine-pyruvate transaminase: RO07_01270; 2-aminoadipate transaminase: RO07_11545, RO07_15840, RO07_17560.
2-(2'-Methylthio)ethylmalic acid <=> 3-(2'-Methylthio)ethylmalic acid (R08620, EC 4.2.1.170). Catalysed by 3-isopropylmalate/(R)-2-methylmalate dehydratase large subunit: RO07_00645, RO07_17445, RO07_18215.
Links 2-Oxo-5-methylthiopentanoic acid and Homomethionine. 2-Oxo-5-methylthiopentanoic acid + L-Amino acid <=> Homomethionine + 2-Oxo acid (R08622, EC 2.6.1.-). Catalysed by branched-chain amino acid aminotransferase: RO07_11570.
2-(3'-Methylthio)propylmalic acid <=> 3-(3'-Methylthio)propylmalic acid (R08624, EC 4.2.1.170). Catalysed by 3-isopropylmalate/(R)-2-methylmalate dehydratase large subunit: RO07_00645, RO07_17445, RO07_18215.
Links 2-Oxo-6-methylthiohexanoic acid and Dihomomethionine. 2-Oxo-6-methylthiohexanoic acid + L-Amino acid <=> Dihomomethionine + 2-Oxo acid (R08626, EC 2.6.1.-). Catalysed by branched-chain amino acid aminotransferase: RO07_11570.
2-(4'-Methylthio)butylmalic acid <=> 3-(4'-Methylthio)butylmalic acid (R08628, EC 4.2.1.170). Catalysed by 3-isopropylmalate/(R)-2-methylmalate dehydratase large subunit: RO07_00645, RO07_17445, RO07_18215.
2-(5'-Methylthio)pentylmalic acid <=> 3-(5'-Methylthio)pentylmalic acid (R08634, EC 4.2.1.170). Catalysed by 3-isopropylmalate/(R)-2-methylmalate dehydratase large subunit: RO07_00645, RO07_17445, RO07_18215.
2-(6'-Methylthio)hexylmalic acid <=> 3-(6'-Methylthio)hexylmalic acid (R08641, EC 4.2.1.170). Catalysed by 3-isopropylmalate/(R)-2-methylmalate dehydratase large subunit: RO07_00645, RO07_17445, RO07_18215.
2-(7'-Methylthio)heptylmalic acid <=> 3-(7'-Methylthio)heptylmalic acid (R08645, EC 4.2.1.170). Catalysed by 3-isopropylmalate/(R)-2-methylmalate dehydratase large subunit: RO07_00645, RO07_17445, RO07_18215.

This pathway is 2-Oxocarboxylic acid metabolism - Pandoraea pulmonicola.
KEGG pathway ppul01210
Class: Pathway map

## Modules complete in this genome
Valine/isoleucine biosynthesis, pyruvate => valine / 2-oxobutanoate => isoleucine (M00019)
Ornithine biosynthesis, glutamate => ornithine (M00028)
Citrate cycle, first carbon oxidation, oxaloacetate => 2-oxoglutarate (M00010)
Citrate cycle, second carbon oxidation, 2-oxoglutarate => oxaloacetate (M00011)
Leucine biosynthesis, 2-oxoisovalerate => 2-oxoisocaproate (M00432)
Pyruvate oxidation, pyruvate => acetyl-CoA (M00307)
